One subsystem of C_difficile_630 (cumbof/muODE), a genome-scale metabolic model of an organism or community that the file does not name: 3 reactions and 2 genes.

- 2-Oxoglutarate + beta-Alanine ⇌ L-Glutamate + 3-Oxopropanoate in the cytosol. beta-alanine:2-oxoglutarate aminotransferase (EC 2.6.1.19), encoded by NC_009089_1_2242.
- 2-Oxoglutarate + GABA ⇌ L-Glutamate + 4-Oxobutanoate in the cytosol. 4-Aminobutanoate:2-oxoglutarate aminotransferase (EC 2.6.1.19), encoded by NC_009089_1_2242.
- H2O + NADP + 4-Oxobutanoate → 2 H+ + NADPH + Succinate in the cytosol. Succinate-semialdehyde:NADP+ oxidoreductase (EC 1.2.1.79), encoded by NC_009089_1_594.

Subsystem: 4-aminobutanoate degradation II